Inorganic Ion Transport and Metabolism in Sorangium cellulosum So ce56
Subsystem of KBase model GCF_000067165.1, a genome-scale metabolic model of Sorangium cellulosum So ce56. It holds 14 reactions and 20 genes.
The model file names no subsystems; reactions are grouped by the subsystem or pathway that their identifiers have in BiGG, VMH, KEGG or MetaCyc, so a group may be only a fragment of its pathway.

1. nitrite transport in via proton symport, reversible (rxn05625_c0)
   H+ [extracellular space] + Nitrite [extracellular space] ⇌ H+ [cytosol] + Nitrite [cytosol]
   Genes: SCE_RS13745

2. Cadmium-translocating P-type ATPase (rxn05516_c0), EC 3.6.3.3, 3.6.3.46, 3.A.3.-.-
   H2O [cytosol] + ATP [cytosol] + Cd2+ [cytosol] → ADP [cytosol] + Phosphate [cytosol] + H+ [cytosol] + Cd2+ [extracellular space]
   Genes: SCE_RS20410 and SCE_RS41515 and SCE_RS20605 and SCE_RS00030

3. FMNH2-dependent monooxygenase (sulfoacetate) (rxn08471_c0)
   O2 + FMNH2 + Sulfoacetate → H2O + Glyoxalate + FMN + H+ + Sulfite  (cytosol)
   Genes: SCE_RS25240

4. iron (II) transport via ABC system (rxn05555_c0)
   H2O [cytosol] + ATP [cytosol] + Fe2+ [extracellular space] → ADP [cytosol] + Phosphate [cytosol] + H+ [cytosol] + Fe2+ [cytosol]
   Genes: SCE_RS41410

5. phosphate-transporting ATPase (rxn05145_c0), EC 3.6.3.27, 3.A.1.7.-, 7.3.2.1
   H2O [cytosol] + ATP [cytosol] + Phosphate [extracellular space] ⇌ ADP [cytosol] + 2 Phosphate [cytosol] + H+ [cytosol]
   Genes: SCE_RS15125 and SCE_RS15130 and SCE_RS15115 and SCE_RS15120

6. zinc transport via ABC system (rxn05150_c0), EC 3.A.1.15.-, 7.2.2.s
   H2O [cytosol] + ATP [cytosol] + Zn2+ [extracellular space] → ADP [cytosol] + Phosphate [cytosol] + Zn2+ [cytosol] + H+ [cytosol]
   Genes: SCE_RS01245 and SCE_RS36930

7. K(+)-importing ATPase (rxn10168_c0), EC 3.6.3.10, 3.6.3.12, 7.2.2.d
   H2O [cytosol] + ATP [cytosol] + K+ [extracellular space] → ADP [cytosol] + Phosphate [cytosol] + H+ [cytosol] + K+ [cytosol]
   Genes: SCE_RS07005 or SCE_RS07000 or SCE_RS07010

8. FMN-dependent monooxygenase (taurine) (rxn05737_c0), EC 1.14.14.5
   O2 + Taurine + FMNH2 → H2O + FMN + H+ + Sulfite + Aminoacetaldehyde  (cytosol)
   Genes: SCE_RS25240

9. sulfate-transporting ATPase (rxn05153_c0), EC 3.6.3.25
   H2O [cytosol] + ATP [cytosol] + Sulfate [extracellular space] → ADP [cytosol] + Phosphate [cytosol] + Sulfate [cytosol] + H+ [cytosol]
   Genes: SCE_RS01695 and SCE_RS37775 and SCE_RS01705 and SCE_RS01700

10. ATP phosphohydrolase (ferric-ion-transporting) (rxn05195_c0), EC 3.6.3.30, 7.2.2.e
   H2O [cytosol] + ATP [cytosol] + fe3 [extracellular space] → ADP [cytosol] + Phosphate [cytosol] + H+ [cytosol] + fe3 [cytosol]

11. Mercury (Hg+2) ABC transporter (rxn10343_c0)
   H2O [cytosol] + ATP [cytosol] + Hg2+ [cytosol] → ADP [cytosol] + Phosphate [cytosol] + H+ [cytosol] + Hg2+ [extracellular space]
   Genes: SCE_RS20410 and SCE_RS20605 and SCE_RS41515 and SCE_RS00030

12. FMNH2-dependent monooxygenase (ethanesulfonate) (rxn08469_c0)
   O2 + FMNH2 + ethanesulfonate → H2O + FMN + H+ + Acetaldehyde + Sulfite  (cytosol)
   Genes: SCE_RS25240

13. thiosulfate transport via ABC system (rxn05176_c0), EC 3.6.3.25, 7.3.2.d
   H2O [cytosol] + ATP [cytosol] + H2S2O3 [extracellular space] → ADP [cytosol] + Phosphate [cytosol] + H+ [cytosol] + H2S2O3 [cytosol]
   Genes: SCE_RS01695 or SCE_RS37775

14. FMNH2-dependent monooxygenase (rxn08467_c0), EC 1.14.14.5
   O2 + FMNH2 + Isethionate → H2O + FMN + H+ + Sulfite + Glycolaldehyde  (cytosol)
   Genes: SCE_RS25240